Model Exported from COBRA Toolbox (segrelab/Prochlorococcus_Model): Glycolysis / Gluconeogenesis
Organism: Prochlorococcus marinus subsp. pastoris str. CCMP1986
13 reactions and 17 genes.

reaction | equation | compartment | EC | gene rule | PMID
R00299: ATP:D-glucose 6-phosphotransferase | ATP + D-Glucose → ADP + D-Glucose 6-phosphate | cytoplasm | - | COBRAProtein531 and COBRAProtein231 | -
R00959: alpha-D-Glucose 1-phosphate 1,6-phosphomutase | D-Glucose 1-phosphate ⇌ D-Glucose 6-phosphate | cytoplasm | - | COBRAProtein22 and COBRAProtein112 | -
R03321: beta-D-Glucose 6-phosphate ketol-isomerase | D-Glucose 6-phosphate ⇌ D-Fructose 6-phosphate | cytoplasm | - | COBRAProtein198 and COBRAProtein321 | -
R00658: 2-phospho-D-glycerate hydro-lyase | 2-Phospho-D-glycerate ⇌ H2O + Phosphoenolpyruvate | cytoplasm | - | COBRAProtein82 | -
R00200: ATP:pyruvate 2-O-phosphotransferase | ADP + Phosphoenolpyruvate → ATP + Pyruvate | cytoplasm | - | COBRAProtein332 | -
R00710: Acetaldehyde:NAD+ oxidoreductase | H2O + NAD+ + Acetaldehyde → NADH + Acetate + H+ | cytoplasm | - | COBRAProtein138 | -
R00235: Acetate:CoA ligase (AMP-forming) | ATP + CoA + Acetate → Diphosphate + AMP + Acetyl_CoA | cytoplasm | - | COBRAProtein245 | -
R01070: beta-D-fructose-1,6-bisphosphate D-glyceraldehyde-3-phosphate-lyase | D-Fructose 1_6-bisphosphate ⇌ Glycerone phosphate + D-Glyceraldehyde 3-phosphate | cytoplasm | - | COBRAProtein281 and COBRAProtein290 | -
R01015: D-glyceraldehyde-3-phosphate aldose-ketose-isomerase | D-Glyceraldehyde 3-phosphate ⇌ Glycerone phosphate | cytoplasm | - | COBRAProtein303 | -
R01061: D-glyceraldehyde-3-phosphate:NAD+ oxidoreductase | NAD+ + Orthophosphate + D-Glyceraldehyde 3-phosphate ⇌ NADH + H+ + 3-Phospho-D-glyceroyl phosphate | cytoplasm | - | COBRAProtein7 and COBRAProtein267 | -
R01512: ATP:3-phospho-D-glycerate 1-phosphotransferase | ATP + 3-Phospho-D-glycerate ⇌ ADP + 3-Phospho-D-glyceroyl phosphate | cytoplasm | - | COBRAProtein78 | -
R01518: 2-Phospho-D-glycerate 2,3-phosphomutase | 2-Phospho-D-glycerate ⇌ 3-Phospho-D-glycerate | cytoplasm | - | COBRAProtein468 | -
R04780: beta-D-Fructose 1,6-bisphosphate 1-phosphohydrolase | H2O + D-Fructose 1_6-bisphosphate → Orthophosphate + D-Fructose 6-phosphate | cytoplasm | - | COBRAProtein281 | -

Genes: COBRAProtein332, COBRAProtein245, COBRAProtein531, COBRAProtein231, COBRAProtein82, COBRAProtein138, COBRAProtein22, COBRAProtein112, COBRAProtein303, COBRAProtein7, COBRAProtein267, COBRAProtein281, COBRAProtein290, COBRAProtein78, COBRAProtein468, COBRAProtein198, COBRAProtein321